4_gapfilling_aucome (AuReMe/MeneVal): glyoxylate cycle
Organism: an organism or community that the file does not name
6 reactions and 14 genes.

reaction | equation | compartment | EC | gene rule | PMID
ACONITATEDEHYDR-RXN: Aconitate hydratase 2 | citrate <=> cis-aconitate + H2O | cytosol | - | (c0848) or (c1745) or (c0147) | -
ACONITATEHYDR-RXN: cis-aconitate hydratase | cis-aconitate + H2O <=> D-threo-isocitrate | cytosol | - | (c0848) or (c1745) or (c0147) | -
ISOCIT-CLEAV-RXN: Isocitrate lyase | D-threo-isocitrate <=> succinate + glyoxylate | cytosol | - | c4972 | -
MALSYN-RXN: Malate synthase G | glyoxylate + acetyl-CoA + H2O => H+ + (S)-malate + CoA | cytosol | - | (c3705) or (c4971) | -
MALATE-DEH-RXN: NAD-dependent malic enzyme | (S)-malate + NAD+ <=> oxaloacetate + NADH + H+ | cytosol | - | (c2751) or (c0885) or (c4396) or (c1912) or (c3991) | -
CITSYN-RXN: Citrate synthase | acetyl-CoA + H2O + oxaloacetate => citrate + CoA + H+ | cytosol | - | (c0452) or (c0796) or (c0797) | -

Genes: c0848, c1745, c0147, c0452, c0796, c0797, c4972, c2751, c0885, c4396, c1912, c3991, c3705, c4971